One subsystem of allOutput (diCenzo-GC/S_meliloti_pSymA_swapping), a genome-scale metabolic model of an organism or community that the file does not name: 5 reactions and 13 genes.
The model file names no subsystems; reactions are grouped by the subsystem or pathway that their identifiers have in BiGG, VMH, KEGG or MetaCyc, so a group may be only a fragment of its pathway.

1. D-Fructose-6-phosphate D-erythrose-4-phosphate-lyase, EC 4.1.2.22
   H+ + Phosphate + D-fructose-6-phosphate → H2O + D-Erythrose4-phosphate + Acetylphosphate  (cytosol)
   Genes: (Annotated_BL225C.CDS.10348) or (Annotated_BL225C.CDS.11287)

2. D-Fructose 6-phosphate:D-glyceraldehyde-3-phosphate glycolaldehyde, EC 2.2.1.1
   D-fructose-6-phosphate + Glyceraldehyde3-phosphate ⇌ D-Erythrose4-phosphate + D-Xylulose5-phosphate  (cytosol)
   Genes: (Annotated_BL225C.CDS.9727 or Annotated_BL225C.CDS.13179 or Annotated_BL225C.CDS.9530) or Annotated_BL225C.CDS.8584 or Annotated_BL225C.CDS.8585

3. Sedoheptulose 1,7-bisphosphate D-glyceraldehyde-3-phosphate-lyase, EC 4.1.2.-, 4.1.2.13
   Sedoheptulose 1,7-bisphosphate ⇌ Glycerone-phosphate + D-Erythrose4-phosphate  (cytosol)
   Genes: (Annotated_BL225C.CDS.12532 or Annotated_BL225C.CDS.13180) or Annotated_BL225C.CDS.9731

4. ATP:D-ribulose-5-phosphate 1-phosphotransferase, EC 2.7.1.19
   ATP + D-Ribulose5-phosphate ⇌ ADP + D-Ribulose 1,5-bisphosphate  (cytosol)
   Genes: Annotated_BL225C.CDS.13178

5. D-Ribulose 1,5-bisphosphate carboxy-lyase (dimerizing), EC 4.1.1.39
   H2O + CO2 + D-Ribulose 1,5-bisphosphate ⇌ 2 H+ + 2 3-Phosphoglycerate  (cytosol)
   Genes: Annotated_BL225C.CDS.13182 or Annotated_BL225C.CDS.13181

Subsystem: Carbon fixation in photosynthetic organisms